Purine conversions in Burkholderia pseudomallei K96243
Subsystem of Burkholderia_pseudomallei_K96243_SEED_model (yw595/SEED), a genome-scale metabolic model of Burkholderia pseudomallei K96243. It holds 26 reactions and 17 genes.

1. Adenosine ribohydrolase (rxn00927), EC 3.2.2.1
   H2O + Adenosine ⇌ D-Ribose + Adenine  (cytosol)
   Genes: peg.634

2. Inosine ribohydrolase (rxn01299), EC 3.2.2.1
   H2O + Inosine ⇌ D-Ribose + HYXN  (cytosol)
   Genes: peg.634

3. Guanosine ribohydrolase (rxn01226), EC 3.2.2.1
   H2O + Guanosine ⇌ D-Ribose + Guanine  (cytosol)
   Genes: peg.634

4. Xanthosine ribohydrolase (rxn01545), EC 3.2.2.1
   H2O + Xanthosine ⇌ D-Ribose + XAN  (cytosol)
   Genes: peg.634

5. Xanthosine:orthophosphate ribosyltransferase (rxn01649), EC 2.4.2.-, 2.4.2.1
   Phosphate + H+ + Xanthosine ⇌ XAN + Ribose 1-phosphate  (cytosol)
   Genes: peg.1822

6. inosine:orthophosphate ribosyltransferase (rxn01358), EC 2.4.2.15
   Phosphate + H+ + Inosine ⇌ HYXN + Ribose 1-phosphate  (cytosol)
   Genes: peg.1822

7. Deoxyinosine:orthophosphate ribosyltransferase (rxn01985), EC 2.4.2.4
   Phosphate + H+ + Deoxyinosine ⇌ HYXN + deoxyribose-1-phosphate  (cytosol)
   Genes: peg.1822

8. IMP:pyrophosphate phosphoribosyltransferase (rxn00836), EC 2.4.2.8
   PRPP + HYXN → PPi + IMP  (cytosol)
   Genes: peg.5557

9. IMP:NAD+ oxidoreductase (rxn00834), EC 1.1.1.205
   H2O + NAD + IMP ⇌ NADH + H+ + XMP  (cytosol)
   Genes: (peg.3729) or (peg.4433)

10. Xanthosine-5'-phosphate:L-glutamine amido-ligase (AMP-forming) (rxn00917), EC 6.3.5.2
   H2O + ATP + L-Glutamine + XMP → PPi + AMP + L-Glutamate + H+ + GMP  (cytosol)
   Genes: peg.4431

11. IMP:L-aspartate ligase (GDP-forming) (rxn00838), EC 6.3.4.4
   GTP + L-Aspartate + IMP → Phosphate + GDP + 2 H+ + Adenylosuccinate  (cytosol)
   Genes: peg.4376

12. N6-(1,2-Dicarboxyethyl)AMP AMP-lyase (rxn00800), EC 4.3.2.2
   Adenylosuccinate ⇌ AMP + Fumarate  (cytosol)
   Genes: peg.5270

13. Adenosine:orthophosphate ribosyltransferase (rxn01138), EC 2.4.2.1
   Phosphate + H+ + Adenosine ⇌ Adenine + Ribose 1-phosphate  (cytosol)
   Genes: peg.1822

14. AMP phosphoribohydrolase (rxn00131), EC 3.2.2.4
   H2O + AMP ⇌ ribose-5-phosphate + Adenine  (cytosol)
   Genes: peg.1824

15. AMP:pyrophosphate phosphoribosyltransferase (rxn00139), EC 2.4.2.8
   PRPP + Adenine → PPi + AMP  (cytosol)
   Genes: peg.2801

16. guanosine:orthophosphate ribosyltransferase (rxn01548), EC 2.4.2.15
   Phosphate + H+ + Guanosine ⇌ Guanine + Ribose 1-phosphate  (cytosol)
   Genes: peg.1822

17. GMP:pyrophosphate phosphoribosyltransferase (rxn00915), EC 2.4.2.7
   PRPP + Guanine → PPi + GMP  (cytosol)
   Genes: peg.5557

18. Guanine aminohydrolase (rxn01225), EC 3.5.4.3
   H2O + H+ + Guanine → NH3 + XAN  (cytosol)
   Genes: (peg.3963) or (peg.4888)

19. Deoxyadenosine aminohydrolase (rxn01858), EC 3.5.4.4
   H2O + H+ + Deoxyadenosine → NH3 + Deoxyinosine  (cytosol)
   Genes: peg.4886

20. ATP:AMP phosphotransferase (rxn00097), EC 2.7.4.3
   ATP + AMP ⇌ 2 ADP  (cytosol)
   Genes: peg.3203

21. ATP:deoxyadenosine 5'-phosphotransferase (rxn01508), EC 2.7.1.76
   ATP + Deoxyadenosine ⇌ ADP + dAMP  (cytosol)
   Genes: peg.5533

22. ATP:AMP phosphotransferase (rxn01127), EC 2.7.4.3
   ATP + dAMP ⇌ ADP + dADP  (cytosol)
   Genes: peg.3203

23. dGTP triphosphohydrolase (rxn01352), EC 3.1.5.1
   H2O + dGTP ⇌ H+ + Deoxyguanosine + Triphosphate  (cytosol)
   Genes: peg.5324

24. ATP:deoxyguanosine 5'-phosphotransferase (rxn01444), EC 2.7.1.113
   ATP + Deoxyguanosine ⇌ ADP + dGMP  (cytosol)
   Genes: peg.5533

25. Adenosine aminohydrolase (rxn01137), EC 3.5.4.4
   H2O + H+ + Adenosine → NH3 + Inosine  (cytosol)
   Genes: peg.4886

26. ATP:nucleoside-diphosphate phosphatransferase (rxn00237), EC 2.7.4.6
   ATP + GDP ⇌ ADP + GTP  (cytosol)
   Genes: peg.4362

Genes: peg.634, peg.1822, peg.5533, peg.4431, peg.5270, peg.4886, peg.3729, peg.4433, peg.1824, peg.3203, peg.5557, peg.2801, peg.4376, peg.3963, peg.4888, peg.5324, peg.4362